SRR9220187.asm1 (Gibbons-Lab/2021_microbiome_course_data): Purine and Pyrimidine Biosynthesis
Organism: an organism or community that the file does not name
29 reactions and 33 genes.
The model file names no subsystems; reactions are grouped by the subsystem or pathway that their identifiers have in BiGG, VMH, KEGG or MetaCyc, so a group may be only a fragment of its pathway.

- 5-amino-1-(5-phospho-D-ribosyl)imidazole-4-carboxylate ⇌ 5-phosphoribosyl-5-carboxyaminoimidazole in the cytosol. Phosphoribosylaminoimidazole carboxylase (mutase rxn) (EC 5.4.99.18), encoded by k141_146_19 or k141_146_23.
- L-Aspartate + Carbamoyl phosphate → N-Carbamoyl-L-aspartate + H+ + Phosphate in the cytosol. Aspartate carbamoyltransferase (EC 2.1.3.2), encoded by k141_95_10 or k141_95_11 or k141_95_8 or (k141_95_10 and k141_95_11).
- (S)-Dihydroorotate + H2O ⇌ N-Carbamoyl-L-aspartate + H+ in the cytosol. Dihydroorotase (EC 3.5.2.3), encoded by k141_32_20 or k141_95_10 or k141_95_11.
- ATP + L-Glutamine + H2O + UTP → ADP + CTP + L-Glutamate + 2 H+ + Phosphate in the cytosol. CTP synthase (glutamine) (EC 6.3.4.2), encoded by k141_93_9.
- (S)-Dihydroorotate + Ubiquinone-8 → Orotate + Ubiquinol-8 in the cytosol. Dihydoorotic acid dehydrogenase (quinone8), encoded by k141_95_6 or k141_95_7 or (k141_95_6 and k141_95_7).
- Orotidine 5'-phosphate + Diphosphate ⇌ Orotate + 5-Phospho-alpha-D-ribose 1-diphosphate in the cytosol. Orotate phosphoribosyltransferase (EC 2.4.2.10), encoded by k141_95_4.
- L-Glutamine + H2O + 5-Phospho-alpha-D-ribose 1-diphosphate → L-Glutamate + Diphosphate + 5-Phospho-beta-D-ribosylamine in the cytosol. Glutamine phosphoribosyldiphosphate amidotransferase (EC 2.4.2.14), encoded by k141_146_15.
- ATP + Glycine + 5-Phospho-beta-D-ribosylamine ⇌ ADP + N1-(5-Phospho-D-ribosyl)glycinamide + H+ + Phosphate in the cytosol. Phosphoribosylglycinamide synthase (EC 6.3.4.13), encoded by k141_146_11 or k141_146_14.
- 10-Formyltetrahydrofolate + N1-(5-Phospho-D-ribosyl)glycinamide ⇌ N2-Formyl-N1-(5-phospho-D-ribosyl)glycinamide + H+ + 5,6,7,8-Tetrahydrofolate in the cytosol. Phosphoribosylglycinamide formyltransferase (EC 2.1.2.2), encoded by k141_146_11 or k141_146_13.
- ATP + N2-Formyl-N1-(5-phospho-D-ribosyl)glycinamide + L-Glutamine + H2O → ADP + 2-(Formamido)-N1-(5-phospho-D-ribosyl)acetamidine + L-Glutamate + 2 H+ + Phosphate in the cytosol. Phosphoribosylformylglycinamidine synthase (EC 6.3.5.3), encoded by k141_146_16 or k141_146_17 or (k141_146_16 and k141_146_17).
- ATP + 2-(Formamido)-N1-(5-phospho-D-ribosyl)acetamidine → ADP + 5-amino-1-(5-phospho-D-ribosyl)imidazole + H+ + Phosphate in the cytosol. Phosphoribosylaminoimidazole synthase (EC 6.3.3.1), encoded by k141_146_11 or k141_146_14.
- 5-amino-1-(5-phospho-D-ribosyl)imidazole + ATP + Bicarbonate → 5-phosphoribosyl-5-carboxyaminoimidazole + ADP + H+ + Phosphate in the cytosol. Phosphoribosylaminoimidazole carboxylase (EC 6.3.4.18), encoded by k141_146_19 or k141_146_22 or k141_146_23.
- 10-Formyltetrahydrofolate + 5-Amino-1-(5-Phospho-D-ribosyl)imidazole-4-carboxamide ⇌ 5-Formamido-1-(5-phospho-D-ribosyl)imidazole-4-carboxamide + 5,6,7,8-Tetrahydrofolate in the cytosol. Phosphoribosylaminoimidazolecarboxamide formyltransferase (EC 2.1.2.3), encoded by k141_146_12.
- H2O + IMP ⇌ 5-Formamido-1-(5-phospho-D-ribosyl)imidazole-4-carboxamide in the cytosol. IMP cyclohydrolase (EC 2.1.2.3, 3.5.4.10), encoded by k141_146_12.
- ATP + Formate + N1-(5-Phospho-D-ribosyl)glycinamide → ADP + N2-Formyl-N1-(5-phospho-D-ribosyl)glycinamide + H+ + Phosphate in the cytosol. GAR transformylase-T (EC 2.1.2.-), encoded by k141_146_13 or k141_146_22.
- (S)-Dihydroorotate + Menaquinone 8 → Menaquinol 8 + Orotate in the cytosol. Dihydroorotic acid (menaquinone-8), encoded by k141_95_6 or (k141_95_6 and k141_95_7).
- (S)-Dihydroorotate + O2 → Hydrogen peroxide + Orotate in the cytosol. Dihydoorotic acid dehydrogenase  irreversible (EC 1.3.99.11), encoded by k141_154_39 or (k141_95_6 and k141_95_7).
- H+ + Orotidine 5'-phosphate → CO2 + UMP in the cytosol. Orotidine-5'-phosphate decarboxylase (EC 4.1.1.23), encoded by k141_95_4 or k141_95_5.
- 5-amino-1-(5-phospho-D-ribosyl)imidazole-4-carboxylate + L-Aspartate + ATP → (S)-2-[5-Amino-1-(5-phospho-D-ribosyl)imidazole-4-carboxamido]succinate + ADP + H+ + Phosphate in the cytosol. Phosphoribosylaminoimidazolesuccinocarboxamide synthase (EC 6.3.2.6), encoded by k141_146_19.
- (S)-2-[5-Amino-1-(5-phospho-D-ribosyl)imidazole-4-carboxamido]succinate ⇌ 5-Amino-1-(5-Phospho-D-ribosyl)imidazole-4-carboxamide + Fumarate in the cytosol. Adenylosuccinate lyase (EC 4.3.2.2), encoded by k141_146_21.
- N6-(1,2-Dicarboxyethyl)-AMP ⇌ AMP + Fumarate in the cytosol. Adenylsuccinate lyase (EC 4.3.2.2), encoded by k141_146_21.
- (S)-Dihydroorotate + Fumarate → Orotate + Succinate in the cytosol. Fumarate dependent DHORD (EC 1.3.98.1), encoded by k141_154_39.
- Alpha-D-Ribose 5-phosphate + Uracil ⇌ H2O + Pseudouridine 5 phosphate in the cytosol. YUMP synthetase, encoded by k141_144_33 or k141_163_9 or k141_23_59 or (k141_25_17 and k141_38_41 and k141_95_14).
- L-Aspartate + GTP + IMP → N6-(1,2-Dicarboxyethyl)-AMP + GDP + 2 H+ + Phosphate in the cytosol. Adenylosuccinate synthase (EC 6.3.4.4), encoded by k141_113_1.
- DATP + GMP ⇌ DADP + GDP in the cytosol. Guanylate kinase  GMPdATP (EC 2.7.4.8), encoded by k141_154_33 or k141_34_28.
- GMP + 2 H+ + Nicotinamide adenine dinucleotide phosphate - reduced → IMP + Nicotinamide adenine dinucleotide phosphate + Ammonium in the cytosol. GMP reductase (EC 1.7.1.7), encoded by k141_146_7.
- H2O + IMP + Nicotinamide adenine dinucleotide → H+ + Nicotinamide adenine dinucleotide - reduced + Xanthosine 5'-phosphate in the cytosol. IMP dehydrogenase (EC 1.1.1.205), encoded by k141_141_4.
- ATP + Ammonium + Xanthosine 5'-phosphate → AMP + GMP + 2 H+ + Diphosphate in the cytosol. GMP synthase (EC 6.3.5.2), encoded by k141_165_27.
- ATP + L-Glutamine + H2O + Xanthosine 5'-phosphate → AMP + L-Glutamate + GMP + 2 H+ + Diphosphate in the cytosol. GMP synthase (EC 6.3.5.2), encoded by k141_165_27.

Genes: k141_146_21, k141_113_1, k141_146_12, k141_146_19, k141_146_22, k141_146_23, k141_95_10, k141_95_11, k141_95_8, k141_93_9, k141_95_6, k141_95_7, k141_154_39, k141_32_20, k141_146_11, k141_146_13, k141_154_33, k141_34_28, k141_146_15, k141_146_7, k141_165_27, k141_141_4, k141_95_4, k141_95_5, k141_146_14, k141_146_16, k141_146_17, k141_144_33, k141_163_9, k141_23_59, k141_25_17, k141_38_41, k141_95_14